Pathway: Cysteine and methionine metabolism - Plantibacter sp. RU18
KEGG pathway plaa00270
Organism: Plantibacter sp. RU18
Projected from a reference pathway through KEGG orthologs, so not all of it need apply to this organism.
Only part of this genome's gene assignments is listed here.
Class: Metabolism > Amino acid metabolism

[Reactions]
L-Methionine => S-Adenosyl-L-methionine. Orthophosphate + Diphosphate + S-Adenosyl-L-methionine <=> ATP + L-Methionine + H2O (R00177, EC 2.5.1.6). Catalysed by S-adenosylmethionine synthetase: metK (ABMA10_11725).
